phaeogem Ectocarpus sp3 FEMALE: L-isoleucine biosynthesis IV
Organism: Ectocarpus
3 reactions and 8 genes.

1. 2-aceto-2-hydroxy-butyrate synthase
   H+ + pyruvate + 2-oxobutanoate => (S)-2-aceto-2-hydroxybutanoate + CO2  (cytosol)
   Genes: Ecto_sp3_F_contig67_14774_1

2. L-Isoleucine:2-oxoglutarate aminotransferase
   L-isoleucine + 2-oxoglutarate <=> L-glutamate + (3S)-3-methyl-2-oxopentanoate  (cytosol)
   Genes: (Ecto_sp3_F_contig31257_9109_1 and Ecto_sp3_F_contig5343_13006_1) or (Ecto_sp3_F_contig910_17276_1) or (Ecto_sp3_F_contig692_15011_1) or (Ecto_sp3_F_contig6550_14608_1) or (Ecto_sp3_F_contig6550_14608_1 and Ecto_sp3_F_contig31257_9109_1 and Ecto_sp3_F_contig5343_13006_1) or (Ecto_sp3_F_contig5343_13006_1)

3. 2,3-Dihydroxy-3-methylvalerate dehydratase
   (R)-2,3-dihydroxy-3-methylpentanoate => (3S)-3-methyl-2-oxopentanoate + H2O  (cytosol)
   Genes: Ecto_sp3_F_contig306_8972_1 and Ecto_sp3_F_contig6233_14264_1